Phenylalanine, tyrosine and tryptophan biosynthesis in an organism or community that the file does not name
Subsystem of SRR9222241.asm1 (Gibbons-Lab/2021_microbiome_course_data), a genome-scale metabolic model of an organism or community that the file does not name. It holds 3 reactions and 2 genes.
The model file names no subsystems; reactions are grouped by the subsystem or pathway that their identifiers have in BiGG, VMH, KEGG or MetaCyc, so a group may be only a fragment of its pathway.

1. L-Arogenate hydro-lyase (AROH), EC 4.2.1.51, 4.2.1.91
   L-Arogenate → CO2 + H2O + L-Phenylalanine  (cytosol)
   Genes: k79_76_44
   Rhea 12536, 12537; KEGG R00691; MetaNetX MNXR95958

2. Quinate dehydrogenase  NADP (QUIDHy)
   NADP+ + Quinate ⇌ 3-Dehydroquinate + H+ + NADPH  (cytosol)
   Genes: k79_9_5

3. Anthranilate synthase 2 (ANS2), EC 4.1.3.27
   Chorismate + Ammonium → Anthranilate + H2O + H+ + Pyruvate  (cytosol)
   KEGG R00985; MetaNetX MNXR95844

Genes: k79_76_44, k79_9_5